One subsystem of Rmarinus_578_model (steinng/rmarinus), a genome-scale metabolic model of an organism or community that the file does not name: 36 reactions and 30 genes.

1. orotate phosphoribosyltransferase, EC 2.4.2.10
   Orotidine 5'-phosphate + Diphosphate ⇌ Orotate + 5-Phospho-alpha-D-ribose 1-diphosphate  (cytosol)
   Genes: peg.125 [RMAR_RS00640] or peg.2202 [RMAR_RS10880]

2. dihydoorotic acid dehydrogenase, EC 1.3.5.2
   (S)-Dihydroorotate + O2 ⇌ Hydrogen peroxide + Orotate  (cytosol)
   Genes: peg.628 [RMAR_RS03145]

3. orotidine-5'-phosphate decarboxylase, EC 4.1.1.23
   H+ + Orotidine 5'-phosphate → CO2 + UMP  (cytosol)
   Genes: peg.1995 [RMAR_RS09835]

4. 5-nucleotidase (UMP), EC 3.1.3.5, 3.1.3.89
   H2O + UMP → Phosphate + Uridine  (cytosol)
   Genes: peg.1974 [RMAR_RS09735]

5. uridine kinase (ATP:Uridine), EC 2.7.1.213, 2.7.1.48
   ATP + Uridine → ADP + H+ + UMP  (cytosol)
   Genes: peg.378 [RMAR_RS01930]

6. UMP kinase, EC 2.7.4.14, 2.7.4.22, 2.7.4.4
   ATP + UMP ⇌ ADP + UDP  (cytosol)
   Genes: peg.1304 [RMAR_RS06440]

7. uridine kinase (GTP:Uridine), EC 2.7.1.48
   GTP + Uridine → GDP + H+ + UMP  (cytosol)
   Genes: peg.378 [RMAR_RS01930]

8. Pyrimidine-nucleoside phosphorylase, EC 2.4.2.2
   Phosphate + Uridine ⇌ alpha-D-Ribose 1-phosphate + Uracil  (cytosol)
   Genes: peg.74 [RMAR_RS00395]

9. Pyrimidine-nucleoside phosphorylase, EC 2.4.2.2
   Cytidine + Phosphate ⇌ Cytosine + alpha-D-Ribose 1-phosphate  (cytosol)
   Genes: peg.74 [RMAR_RS00395]

10. pyrimidine-nucleoside phosphorylase (uracil), EC 2.4.2.2, 2.4.2.1
   Deoxyuridine + Phosphate ⇌ 2-Deoxy-alpha-D-ribose 1-phosphate + Uracil  (cytosol)
   Genes: peg.74 [RMAR_RS00395] or peg.666 [RMAR_RS03325] or peg.2187 [RMAR_RS10800]

11. nucleoside-diphosphate kinase (ATP:UDP), EC 2.7.4.6
   ATP + UDP ⇌ ADP + UTP  (cytosol)
   Genes: peg.2237 [RMAR_RS11050]

12. CTP synthase (NH3), EC 6.3.4.2
   ATP + Ammonium + UTP → ADP + CTP + 2 H+ + Phosphate  (cytosol)
   Genes: peg.2742 [RMAR_RS13575]

13. nucleoside-diphosphate kinase (ATP:CDP), EC 2.7.4.6
   ATP + CDP ⇌ ADP + CTP  (cytosol)
   Genes: peg.2237 [RMAR_RS11050]

14. Nucleoside triphosphate pyrophosphorylase (ctp), EC 3.6.1.65, 3.6.1.8, 3.6.1.9
   CTP + H2O → CMP + H+ + Diphosphate  (cytosol)
   Genes: peg.752 [RMAR_RS03735]

15. CTP synthase (glutamine), EC 6.3.4.2
   ATP + L-Glutamine + H2O + UTP → ADP + CTP + L-Glutamate + 2 H+ + Phosphate  (cytosol)
   Genes: peg.2742 [RMAR_RS13575]

16. Nucleoside triphosphate pyrophosphorylase (utp), EC 3.6.1.8, 3.6.1.9
   H2O + UTP → H+ + Diphosphate + UMP  (cytosol)
   Genes: peg.752 [RMAR_RS03735]

17. cytidylate kinase (CMP), EC 2.7.4.14
   ATP + CMP ⇌ ADP + CDP  (cytosol)
   Genes: peg.1304 [RMAR_RS06440]

18. ribonucleoside-diphosphate reductase (CDP), EC 1.17.4.1
   CDP + Reduced thioredoxin → dCDP + H2O + Oxidized thioredoxin  (cytosol)
   Genes: (peg.422 [RMAR_RS02150] or peg.423 [RMAR_RS02155]) and (peg.2766 [RMAR_RS13690] or peg.1924 [RMAR_RS09485] or peg.1916 [RMAR_RS09445] or peg.175 [RMAR_RS00915])

19. nucleoside-diphosphate kinase (ATP:dCDP), EC 2.7.4.6
   ATP + dCDP ⇌ ADP + dCTP  (cytosol)
   Genes: peg.2237 [RMAR_RS11050]

20. Nucleoside triphosphate pyrophosphorylase (dctp), EC 3.6.1.12, 3.6.1.65, 3.6.1.9
   dCTP + H2O → DCMP + H+ + Diphosphate  (cytosol)
   Genes: peg.752 [RMAR_RS03735]

21. thioredoxin reductase (NADPH), EC 1.6.4.5, 1.8.1.9
   H+ + NADPH + Oxidized thioredoxin → NADP+ + Reduced thioredoxin  (cytosol)
   Genes: (peg.2520 [RMAR_RS12465] or peg.176 [RMAR_RS00920]) and (peg.2766 [RMAR_RS13690] or peg.1924 [RMAR_RS09485] or peg.1916 [RMAR_RS09445] or peg.175 [RMAR_RS00915])

22. ribonucleoside-diphosphate reductase (UDP), EC 1.17.4.1
   Reduced thioredoxin + UDP → dUDP + H2O + Oxidized thioredoxin  (cytosol)
   Genes: peg.422 [RMAR_RS02150] or peg.423 [RMAR_RS02155]

23. nucleoside-diphosphate kinase (ATP:dUDP), EC 2.7.4.6
   ATP + dUDP ⇌ ADP + dUTP  (cytosol)
   Genes: peg.2237 [RMAR_RS11050]

24. dUTP diphosphatase, EC 3.6.1.-, 3.6.1.23, 3.6.1.9
   dUTP + H2O → dUMP + H+ + Diphosphate  (cytosol)
   Genes: peg.2369 [RMAR_RS11720]

25. uridylate kinase (dUMP), EC 2.7.4.22
   ATP + dUMP ⇌ ADP + dUDP  (cytosol)
   Genes: peg.9 [RMAR_RS00050]

26. thymidylate synthase, EC 2.1.1.45
   dUMP + 5,10-Methylenetetrahydrofolate → 7,8-Dihydrofolate + dTMP  (cytosol)
   Genes: peg.337 [RMAR_RS01725]

27. Thymidylate kinase, EC 2.7.4.12, 2.7.4.13, 2.7.4.9
   ATP + dTMP ⇌ ADP + dTDP  (cytosol)
   Genes: peg.157 [RMAR_RS00800]

28. nucleoside-diphosphate kinase (ATP:dTDP), EC 2.7.4.6
   ATP + dTDP ⇌ ADP + dTTP  (cytosol)
   Genes: peg.2237 [RMAR_RS11050]

29. Nucleoside triphosphate pyrophosphorylase (dttp), EC 3.6.1.19, 3.6.1.9
   dTTP + H2O → dTMP + H+ + Diphosphate  (cytosol)
   Genes: peg.752 [RMAR_RS03735]

30. 5'-nucleotidase (dUMP), EC 3.1.3.5, 3.1.3.89
   dUMP + H2O → Deoxyuridine + Phosphate  (cytosol)
   Genes: peg.1974 [RMAR_RS09735]

31. thymidine kinase (ATP:deoxyuridine), EC 2.7.1.21
   ATP + Deoxyuridine → ADP + dUMP + H+  (cytosol)
   Genes: peg.2633 [RMAR_RS13035]

32. 5'-nucleotidase (CMP), EC 3.1.3.5
   CMP + H2O → Cytidine + Phosphate  (cytosol)
   Genes: peg.1974 [RMAR_RS09735]

33. cytidine kinase (GTP), EC 2.7.1.48
   Cytidine + GTP → CMP + GDP + H+  (cytosol)
   Genes: peg.378 [RMAR_RS01930]

34. carbamoyl-phosphate synthase (glutamine-hydrolysing), EC 6.3.5.5
   2 ATP + L-Glutamine + H2O + Bicarbonate → 2 ADP + Carbamoyl phosphate + L-Glutamate + 2 H+ + Phosphate  (cytosol)
   Genes: peg.2023 [RMAR_RS09975] and peg.2022 [RMAR_RS09970]

35. aspartate carbamoyltransferase, EC 2.1.3.2
   L-Aspartate + Carbamoyl phosphate → N-Carbamoyl-L-aspartate + H+ + Phosphate  (cytosol)
   Genes: peg.727 [RMAR_RS03625]

36. dihydroorotase, EC 3.5.2.3
   (S)-Dihydroorotate + H2O ⇌ N-Carbamoyl-L-aspartate + H+  (cytosol)
   Genes: peg.1001 [RMAR_RS04935]

Subsystem: Pyrimidine metabolism